446043.0 (lanl/friendlyNets): Pyruvate metabolism
Organism: uncultured Lachnospira sp.
5 reactions and 7 genes.
The model file names no subsystems; reactions are grouped by the subsystem or pathway that their identifiers have in BiGG, VMH, KEGG or MetaCyc, so a group may be only a fragment of its pathway.

- Oxaloacetate + H+ → CO2 + Pyruvate in the cytosol. oxaloacetate carboxy-lyase (pyruvate-forming) (EC 1.1.1.38, 1.1.1.40, 4.1.1.112), encoded by SCJ49317.1 or SCJ49289.1.
- D-Lactate + NAD ⇌ NADH + Pyruvate + H+ in the cytosol. (R)-Lactate:NAD+ oxidoreductase (EC 1.1.1.28), encoded by SCJ12767.1.
- ATP + Phosphate + Pyruvate → PPi + AMP + Phosphoenolpyruvate + 2 H+ in the cytosol. ATP:pyruvate,phosphate phosphotransferase (EC 2.7.9.1), encoded by SCJ42569.1.
- H2O + Acetylphosphate → Phosphate + Acetate + H+ in the cytosol. Acetyl phosphate phosphohydrolase (EC 3.6.1.7), encoded by SCJ35040.1.
- Acetyl-CoA + Formate → CoA + Pyruvate in the cytosol. Acetyl-CoA:formate C-acetyltransferase (EC 2.3.1.54), encoded by SCJ62389.1 or SCJ01247.1.

Genes: SCJ49317.1, SCJ49289.1, SCJ12767.1, SCJ42569.1, SCJ35040.1, SCJ62389.1, SCJ01247.1